One subsystem of AGORA2 Streptococcus agalactiae STIR CD 14, a genome-scale metabolic model of Streptococcus agalactiae STIR CD 14, version 2.01: 8 reactions and 8 genes.

- L-alanine <-> D-alanine in the cytosol. Alanine Racemase (EC 5.1.1.1), encoded by 1154848.3.1691.peg.
- 2 D-alanine + ATP -> ADP + D-Alanyl-D-alanine + H+ + phosphate in the cytosol. D-alanine--D-alanine ligase (EC 6.3.2.4), no gene assigned.
- N-acetyl-L-aspartate(2-) + H2O -> Acetate + L-aspartate in the cytosol. N-Acetyl-L-Aspartate Amidohydrolase (EC 3.5.1.15), encoded by SAG0124_RS112900.
- L-aspartate + ATP + L-citrulline <-> AMP + N(omega)-(L-Arginino)succinate + H+ + Diphosphate in the cytosol. argininosuccinate synthase, reversible (EC 6.3.4.5), encoded by 1154848.3.416_23.peg.
- N(omega)-(L-Arginino)succinate <-> L-arginine + Fumarate in the cytosol. Argininosuccinate Lyase (EC 4.3.2.1), encoded by 1154848.3.417_26.peg or 1154848.3.918_25.peg.
- L-aspartate + ATP + Ammonium -> AMP + L-asparagine + H+ + Diphosphate in the cytosol. asparagine synthetase (EC 6.3.1.1), encoded by 1154848.3.1352.peg.
- L-asparagine + H2O -> L-aspartate + Ammonium in the cytosol. L-Asparagine Amidohydrolase / Cyanoamino Acid Metabolism / Nitrogen Metabolism Ec:3.5.1.1 Ec:3.5.1.38, encoded by 1154848.3.1696_15.peg.
- 2-Oxoglutarate + L-aspartate <-> L-glutamate + Oxaloacetate in the cytosol. Aspartate Transaminase (EC 2.6.1.1), encoded by 1154848.3.1425.peg.

Genes: 1154848.3.1691.peg, 1154848.3.417_26.peg, 1154848.3.918_25.peg, 1154848.3.416_23.peg, 1154848.3.1352.peg, 1154848.3.1425.peg, SAG0124_RS112900, 1154848.3.1696_15.peg

Subsystem: Alanine and aspartate metabolism